One subsystem of Shigella_flexneri_2a_str._2457T_SEED_model (yw595/SEED), a genome-scale metabolic model of Shigella flexneri 2a str. 2457T: 3 reactions and 3 genes.

1. D-galactarate hydro-lyase, EC 4.2.1.42
   D-Mucic acid -> H2O + 5-Dehydro-4-deoxy-D-glucarate  (cytosol)
   Genes: peg.2896

2. D-Glucarate hydro-lyase, EC 4.2.1.40
   D-Glucarate -> H2O + 5-Dehydro-4-deoxy-D-glucarate  (cytosol)
   Genes: peg.2561

3. (R)-Glycerate:NAD+ oxidoreductase, EC 1.1.1.60
   NAD + Glycerate <-> NADH + H+ + Tartronate semialdehyde  (cytosol)
   Genes: peg.2894

Subsystem: D-galactarate, D-glucarate and D-glycerate catabolism